AGORA2 Cutibacterium acnes HL086PA1: Vitamin B2 metabolism
Organism: Cutibacterium acnes HL086PA1
13 reactions and 12 genes.

reaction | equation | compartment | EC | gene rule | PMID
3,4-Dihydroxy-2-butanone-4-phosphate synthase | D-ribulose 5-phosphate(2-) → 3,4-dihydroxy-2-butanone 4-phosphate + Formate + H+ | cytosol | 4.1.99.12 | 765093.3.2389_6.peg | -
riboflavin synthase | 4-(1-D-Ribitylamino)-5-aminouracil + 3,4-dihydroxy-2-butanone 4-phosphate → 6,7-Dimethyl-8-(1-D-ribityl)lumazine + 2 H2O + phosphate | cytosol | 2.5.1.9 | 765093.3.2390_8.peg | -
riboflavin synthase | 2 6,7-Dimethyl-8-(1-D-ribityl)lumazine → 4-(1-D-Ribitylamino)-5-aminouracil + Riboflavin | cytosol | 2.5.1.9 | 765093.3.2388_10.peg | -
Riboflavin Kinase | ATP + Riboflavin → ADP + FMN + H+ | cytosol | 2.7.1.26 | 765093.3.444_17_19.peg | -
FMN Adenylyltransferase | ATP + FMN + H+ → FAD + Diphosphate | cytosol | 2.7.7.2 | 765093.3.444_17_19.peg | -
diaminohydroxyphosphoribosylaminopryrimidine deaminase (25drapp) | 2,5-Diamino-6-(ribosylamino)-4-(3H)-pyrimidinone 5-phosphate + H2O + H+ → 5-Amino-6-(5-phosphoribosylamino)uracil + Ammonium | cytosol | 3.5.4.26 | 765093.3.2387_2_5.peg | -
5-amino-6-(5-phosphoribosylamino)uracil reductase | 5-Amino-6-(5-phosphoribosylamino)uracil + H+ + NADPH → 5-Amino-6-(5-phosphoribitylamino)uracil + NADP+ | cytosol | 1.1.1.193 | 765093.3.2387_2_5.peg | -
pyrimidine phosphatase | 5-Amino-6-(5-phosphoribitylamino)uracil + H2O → 4-(1-D-Ribitylamino)-5-aminouracil + phosphate | cytosol | 3.1.3.- | - | -
Ferroxidase | 4 Fe2+ + 4 H+ + O2 → 4 Fe3+ + 2 H2O | cytosol | 1.16.3.1 | HMPREF9591_RS06280 | -
GTP cyclohydrolase II | GTP + 3 H2O → 2,5-Diamino-6-hydroxy-4-(5-phosphoribosylamino)-pyrimidine + Formate + 2 H+ + Diphosphate | cytosol | 3.5.4.25 | 765093.3.2389_6.peg | -
diaminohydroxyphosphoribosylaminopyrimidine deaminase | 2,5-Diamino-6-hydroxy-4-(5-phosphoribosylamino)-pyrimidine + H2O + H+ → 5-Amino-6-(5-phosphoribosylamino)uracil + Ammonium | cytosol | 3.5.4.26 | HMPREF9591_RS00395 and (WP_002547749.1 or HMPREF9591_RS00395) | -
GTP diphosphokinase | ATP + GTP → AMP + Guanosine 3-diphosphate 5-triphosphate + H+ | cytosol | 2.7.6.5 | HMPREF9591_RS02630 or WP_002517766.1 | -
5-Nucleotidase (dTMP) | H2O + NMN → phosphate + N-Ribosylnicotinamide | cytosol | 3.1.3.35, 3.1.3.5, 3.1.3.89 | HMPREF9591_RS06475 or HMPREF9591_RS06480 | -